A KEGG organism pathway
Organism: Helicobacter pylori B8 (Prokaryotes > Bacteria > Campylobacterota > Helicobacter)
The steps and any description are KEGG's general ones. This genome's genes are matched to them by orthology.

Reaction sequence 1 (genes listed for only part of it):
1) alpha-D-Glucose => alpha-D-Glucose 6-phosphate. ATP + alpha-D-Glucose <=> ADP + alpha-D-Glucose 6-phosphate (R01786, EC 2.7.1.2). Catalysed by glucokinase: glk (HPB8_401).
2) alpha-D-Glucose 6-phosphate <=> D-Fructose 6-phosphate (R13199, EC 5.3.1.9). Catalysed by glucose-6-phosphate isomerase: pgi (HPB8_331).
3) D-Fructose 6-phosphate => D-Fructose 1,6-bisphosphate. Reaction R00756 or R05805. No gene is listed for this step.
4) D-Fructose 1,6-bisphosphate <=> Glycerone phosphate + D-Glyceraldehyde 3-phosphate (R01068, EC 4.1.2.13). Catalysed by fructose-bisphosphate aldolase, class II: fbaA (HPB8_1390).
5) Glycerone phosphate <=> D-Glyceraldehyde 3-phosphate. D-Glyceraldehyde 3-phosphate <=> Glycerone phosphate (R01015, EC 5.3.1.1). Catalysed by triosephosphate isomerase (TIM): tpiA (HPB8_1373).
6) D-Glyceraldehyde 3-phosphate <=> 3-Phospho-D-glyceroyl phosphate. D-Glyceraldehyde 3-phosphate + Orthophosphate + NAD+ <=> 3-Phospho-D-glyceroyl phosphate + NADH + H+ (R01061, EC 1.2.1.12). Catalysed by glyceraldehyde 3-phosphate dehydrogenase (phosphorylating): gapA (HPB8_133), gap (HPB8_628).
7) 3-Phospho-D-glyceroyl phosphate <=> 3-Phospho-D-glycerate. ATP + 3-Phospho-D-glycerate <=> ADP + 3-Phospho-D-glyceroyl phosphate (R01512, EC 2.7.2.3). Catalysed by phosphoglycerate kinase: pgk (HPB8_134).
8) 3-Phospho-D-glycerate <=> 2-Phospho-D-glycerate. 2-Phospho-D-glycerate <=> 3-Phospho-D-glycerate (R01518, EC 5.4.2.12). Catalysed by 2,3-bisphosphoglycerate-independent phosphoglycerate mutase: pgm (HPB8_572).
9) 2-Phospho-D-glycerate <=> Phosphoenolpyruvate. 2-Phospho-D-glycerate <=> Phosphoenolpyruvate + H2O (R00658, EC 4.2.1.11). Catalysed by enolase 1/2/3: eno (HPB8_1411).
10) Phosphoenolpyruvate => Pyruvate. Reaction R00200. No gene is listed for this step.

Further reactions:
* D-Fructose 1,6-bisphosphate => D-Fructose 6-phosphate. D-Fructose 1,6-bisphosphate + H2O <=> D-Fructose 6-phosphate + Orthophosphate (R00762, EC 3.1.3.11). Catalysed by fructose-1,6-bisphosphatase I: fbp (HPB8_1688).
* Pyruvate <=> Acetyl-CoA. 2 Reduced ferredoxin + Acetyl-CoA + CO2 + 2 H+ <=> 2 Oxidized ferredoxin + Pyruvate + CoA (R01196, EC 1.2.7.1, 1.2.7.11). Catalysed by pyruvate ferredoxin oxidoreductase alpha subunit: porA (HPB8_394); pyruvate ferredoxin oxidoreductase beta subunit: porB (HPB8_393); pyruvate ferredoxin oxidoreductase delta subunit: porD (HPB8_395); pyruvate ferredoxin oxidoreductase gamma subunit: porG (HPB8_396); 2-oxoglutarate/2-oxoacid ferredoxin oxidoreductase subunit alpha: oorA (HPB8_787); 2-oxoglutarate/2-oxoacid ferredoxin oxidoreductase subunit beta: oorB (HPB8_788).
* beta-D-Glucose => beta-D-Glucose 6-phosphate. ATP + beta-D-Glucose <=> ADP + beta-D-Glucose 6-phosphate (R01600, EC 2.7.1.2). Catalysed by glucokinase: glk.
* alpha-D-Glucose 6-phosphate <=> beta-D-Glucose 6-phosphate (R02739, EC 5.3.1.9). Catalysed by glucose-6-phosphate isomerase: pgi.
* alpha-D-Glucose 6-phosphate <=> beta-D-Fructose 6-phosphate (R02740, EC 5.3.1.9). Catalysed by glucose-6-phosphate isomerase: pgi.
* Pyruvate <=> Phosphoenolpyruvate. ATP + Pyruvate + H2O <=> AMP + Phosphoenolpyruvate + Orthophosphate (R00199, EC 2.7.9.2). Catalysed by pyruvate, water dikinase: ppsA (HPB8_1446).
* Acetate => Acetyl-CoA. ATP + Acetate + CoA <=> AMP + Diphosphate + Acetyl-CoA (R00235, EC 6.2.1.1). Catalysed by acetyl-CoA synthetase: acsA (HPB8_1163).
* Ethanol <=> Acetaldehyde. Ethanol + NADP+ <=> Acetaldehyde + NADPH + H+ (R00746, EC 1.1.1.2). Catalysed by alcohol dehydrogenase (NADP+): adh (HPB8_400).
* D-Glucose 1-phosphate <=> alpha-D-Glucose 6-phosphate (R00959, EC 5.4.2.2). Catalysed by phosphomannomutase / phosphoglucomutase: algC (HPB8_205).

Compounds on the reference map, across all species:
Pyruvate; Acetyl-CoA; D-Glucose; Acetate; Oxaloacetate; Thiamin diphosphate; Phosphoenolpyruvate; Acetaldehyde; D-Fructose 6-phosphate; D-Glucose 1-phosphate; Glycerone phosphate; D-Glyceraldehyde 3-phosphate; (S)-Lactate; 3-Phospho-D-glycerate; beta-D-Glucose; 3-Phospho-D-glyceroyl phosphate; alpha-D-Glucose; D-Fructose 1,6-bisphosphate; Ethanol; 2-Phospho-D-glycerate; alpha-D-Glucose 6-phosphate; 2,3-Bisphospho-D-glycerate; beta-D-Glucose 6-phosphate; Salicin; 2-(alpha-Hydroxyethyl)thiamine diphosphate; Arbutin; Arbutin 6-phosphate; Salicin 6-phosphate; Enzyme N6-(lipoyl)lysine; Enzyme N6-(dihydrolipoyl)lysine; [Dihydrolipoyllysine-residue acetyltransferase] S-acetyldihydrolipoyllysine

This pathway is Glycolysis / Gluconeogenesis - Helicobacter pylori B8.
KEGG pathway hpl00010
Class: Metabolism > Carbohydrate metabolism

Glycolysis is the process of converting glucose into pyruvate and generating small amounts of ATP (energy) and NADH (reducing power). It is a central pathway that produces important precursor metabolites: six-carbon compounds of glucose-6P and fructose-6P and three-carbon compounds of glycerone-P, glyceraldehyde-3P, glycerate-3P, phosphoenolpyruvate, and pyruvate. Acetyl-CoA, another important precursor metabolite, is produced by oxidative decarboxylation of pyruvate. When the enzyme genes of this pathway are examined in completely sequenced genomes, the reaction steps of three-carbon compounds from glycerone-P to pyruvate form a conserved core module, which is found in almost all organisms and which sometimes contains operon structures in bacterial genomes. Gluconeogenesis is a synthesis pathway of glucose from noncarbohydrate precursors. It is essentially a reversal of glycolysis with minor variations of alternative paths.

Modules complete in this genome:
* Pyruvate oxidation, pyruvate => acetyl-CoA (M00307)

Related pathways:
* Citrate cycle (TCA cycle); Pentose phosphate pathway; Starch and sucrose metabolism; Pyruvate metabolism; Propanoate metabolism; Carbon fixation by Calvin cycle
